One subsystem of Model Exported from COBRA Toolbox (emilpaulitz/PCM), a genome-scale metabolic model of an organism or community that the file does not name: 26 reactions.

reaction | equation | compartment | EC | gene rule | PMID
C00026[c]_EX | <-> alpha-Ketoglutarate, 2-Oxoglutarate [cytosol] + 5 constraint for import of oxaloacetate wrt carbon balance [chloroplast] | several | - | - | -
C00022[c]_EX | <-> Pyruvate [cytosol] + 3 constraint for import of oxaloacetate wrt carbon balance [chloroplast] | several | - | - | -
Boundary reactions, cytosol, both ways: Adenosine 5-triphosphate; Adenosine 5-diphosphate; Orthophosphate; Glucose; Oxaloacetate; Phosphoenolpyruvate; Dihydroxyacetone phosphate; Glyceraldehyde 3-phosphate; Malate; Glycolate; 3-Phosphoglycerate; D-Ribulose 5-phosphate; Maltose; D-Xylulose 5-phosphate; D-glycerate; D-Erythrose 4-phosphate; gamma-L-Glutamyl-L-cysteine; 5,6,7,8-Tetrahydrofolate; Ammonia; Selenate.
Boundary reactions, chloroplast, leaves the system: D-Alanine.
Boundary reactions, chloroplast, both ways: Pseudouridine; Hydrogen cyanide.
Boundary reactions, cytosol, leaves the system: Selenohomocysteine.

Subsystem: exchange